Lactobacillus plantarum strain DSM 2601 (Tjmoutinho/Lactobacillus): Pantothenate and CoA biosynthesis
Organism: Lactiplantibacillus plantarum
11 reactions and 8 genes.
The model file names no subsystems; reactions are grouped by the subsystem or pathway that their identifiers have in BiGG, VMH, KEGG or MetaCyc, so a group may be only a fragment of its pathway.

1. ATP:pantothenate 4'-phosphotransferase (rxn12510_c), EC 2.7.1.33
   ATP + PAN <-> ADP + H+ + 4-phosphopantothenate  (cytosol)
   Genes: 1590_._345_._peg_._1653 or 1590_._345_._peg_._1653

2. (R)-4'-Phosphopantothenate:L-cysteine ligase (rxn09177_c), EC 6.3.2.5
   CTP + L-Cysteine + 4-phosphopantothenate -> PPi + CMP + 2 H+ + (R)-4'-Phosphopantothenoyl-L-cysteine  (cytosol)
   Genes: 1590_._345_._peg_._150

3. ATP:pantothenate 4'-phosphotransferase (rxn03047_c), EC 2.7.1.33
   ATP + N-Pantothenoylcysteine <-> ADP + H+ + (R)-4'-Phosphopantothenoyl-L-cysteine  (cytosol)
   Genes: 1590_._345_._peg_._1653

4. N-[(R)-4'-Phosphopantothenoyl]-L-cysteine carboxy-lyase (rxn02341_c), EC 4.1.1.36
   H+ + (R)-4'-Phosphopantothenoyl-L-cysteine -> CO2 + Phosphopantetheine  (cytosol)
   Genes: 1590_._345_._peg_._150 and 1590_._345_._peg_._150

5. ATP:pantetheine-4'-phosphate adenylyltransferase (rxn02175_c), EC 2.7.7.3
   ATP + Phosphopantetheine <-> PPi + Dephospho-CoA  (cytosol)
   Genes: 1590_._345_._peg_._609

6. ATP:dephospho-CoA 3'-phosphotransferase (rxn00100_c), EC 2.7.1.24
   ATP + Dephospho-CoA -> ADP + CoA + H+  (cytosol)
   Genes: 1590_._345_._peg_._55

7. ATP:pantothenate 4'-phosphotransferase (rxn02128_c), EC 2.7.1.33, 2.7.1.34
   ATP + Pantetheine <-> ADP + H+ + Phosphopantetheine  (cytosol)
   Genes: 1590_._345_._peg_._1653

8. (R)-4'-Phosphopantothenate:L-cysteine ligase (rxn12512_c), EC 6.3.2.5, 6.3.2.51
   ATP + L-Cysteine + 4-phosphopantothenate -> PPi + AMP + 2 H+ + (R)-4'-Phosphopantothenoyl-L-cysteine  (cytosol)
   Genes: 1590_._345_._peg_._150

9. (R)-Pantoate:NADP+ 2-oxidoreductase (rxn01790_c), EC 1.1.1.169
   NADP + Pantoate <-> NADPH + H+ + 2-Dehydropantoate  (cytosol)
   Genes: (1590_._345_._peg_._1273 or 1590_._345_._peg_._1476 or 1590_._345_._peg_._2482) or (1590_._345_._peg_._1273 or 1590_._345_._peg_._1476 or 1590_._345_._peg_._2482)

10. 5,10-Methylenetetrahydrofolate:3-methyl-2-oxobutanoate hydroxymethyltransferase (rxn00912_c), EC 2.1.2.11
   H2O + 3-Methyl-2-oxobutanoate + 5-10-Methylenetetrahydrofolate <-> Tetrahydrofolate + 2-Dehydropantoate  (cytosol)
   Genes: 1590_._345_._peg_._1415

11. CoA:apo-[acyl-carrier-protein] pantetheinephosphotransferase (rxn06023_c), EC 2.7.8.-, 2.7.8.7
   CoA + apo-ACP -> Adenosine 3-5-bisphosphate + ACP  (cytosol)

Genes: 1590_._345_._peg_._150, 1590_._345_._peg_._55, 1590_._345_._peg_._609, 1590_._345_._peg_._1653, 1590_._345_._peg_._1273, 1590_._345_._peg_._1476, 1590_._345_._peg_._2482, 1590_._345_._peg_._1415